Phosphatidylinositol phosphate metabolism in Homo sapiens
Subsystem of Generic genome-scale metabolic model of Homo sapiens (WalhoutLab/eFPA), a genome-scale metabolic model of Homo sapiens. It holds 20 reactions and 22 genes.

1. H8 Mannosyltransferase, Endoplasmic Reticulum (H8MTer_L)
   dolichyl-phosphate-D-mannose + gpi heparan sulfate → dolichyl-phosphate + H+ + Mannosyl-3-(Phosphoethanolaminyl-Mannosyl)-Glucosaminyl-Acylphosphatidylinositol (M4A)  (endoplasmic reticulum)
   Genes: PIGZ
   Evidence: PMID 15208306

2. H8 Mannosyltransferase, Endoplasmic Reticulum (H8MTer_U)
   dolichyl-phosphate-D-mannose + gpi heparan sulfate → dolichyl-phosphate + H+ + Mannosyl-3-(Phosphoethanolaminyl-Mannosyl)-Glucosaminyl-Acylphosphatidylinositol (M4A))  (endoplasmic reticulum)
   Genes: PIGZ
   Evidence: PMID 15208306

3. M4A Transamidase, Endoplasmic Reticulum (M4ATAer), EC 1.4.3.14
   glycophosphatidylinositol-(GPI)-anchored-protein-precursor + Mannosyl-3-(Phosphoethanolaminyl-Mannosyl)-Glucosaminyl-Acylphosphatidylinositol (M4A)) → gpi_sig + Mannosyl-3-(Phosphoethanolaminyl-Mannosyl)-Glucosaminyl-Acylphosphatidylinositol-Protein (M4A)  (endoplasmic reticulum)
   Genes: PIGS and PIGU and PIGK and GPAA1
   Evidence: PMID 10727241, 11483512, 12802054, 15208306, 9356492, 9468317

4. M4B Phosphoethanolaminyl Transferase, Endoplasmic Reticulum (M4BET2er)
   mem2emgacpail heparan sulfate + PE-LD pool → 1,2-diacylglycerol-LD-PE pool + Mannosyl-3-(Phosphoethanolaminyl-Mannosyl)-Glucosaminyl-Acylphosphatidylinositol (M4A))  (endoplasmic reticulum)
   Genes: PIGF and PIGG
   Evidence: PMID 15208306, 15632136

5. Phosphatidylinositol-3,4-Bisphosphate 4-Phosphatase (RE1447N), EC 3.1.3.66
   H2O + phosphatidylinositol-4,5-bisphosphate ⇌ 1-phosphatidyl-1D-myo-inositol-5-phosphate + Pi  (nucleus)
   Evidence: PMID 11756679, 7556092, 7567999, 9295334, 9356448

6. Phosphatidylinositol-3,4,5-Trisphosphate 3-Phosphatase (RE1448N), EC 3.1.3.67
   1-phosphatidyl-1D-myo-inositol-5-phosphate + H2O → PI pool + Pi  (nucleus)
   Evidence: PMID 7556092, 9367831

7. Phosphatidylinositol 3-Kinase (RE2973N), EC 2.7.1.137
   1-phosphatidyl-1D-myo-inositol-5-phosphate + ATP → ADP + H+ + phosphatidylinositol-3,5-bisphosphate  (nucleus)
   Genes: (PIK3C2A and PIK3C2B) or PIK3C2G
   Evidence: PMID 10358929, 11493657, 9043658, 9211928

8. 1-Phosphatidylinositol 4-Kinase (RE2972G), EC 2.7.1.67
   1-phosphatidyl-1D-myo-inositol-5-phosphate + ATP → ADP + H+ + phosphatidylinositol-4,5-bisphosphate  (Golgi apparatus)
   Genes: PI4KB or PI4KA
   Evidence: PMID 10358929, 11493657, 7961848, 9211928

9. Phosphatidylinositol 3-Kinase (RE2972R), EC 2.7.1.137
   1-phosphatidyl-1D-myo-inositol-5-phosphate + ATP → ADP + H+ + phosphatidylinositol-4,5-bisphosphate  (endoplasmic reticulum)
   Genes: PI4KB or PI4KA
   Evidence: PMID 10358929, 11493657, 9043658, 9211928

10. 1-Phosphatidylinositol-4-Phosphate 5-Kinase (RE2974G), EC 2.7.1.68
   ATP + 1-phosphatidyl-1D-myo-inositol-3-phosphate → ADP + H+ + phosphatidylinositol-3,5-bisphosphate  (Golgi apparatus)
   Genes: PIP5K1B or PIP5K1A or PIP5K1C
   Evidence: PMID 10231032, 10358929, 11493657, 9211928

11. 1-Phosphatidylinositol-4-Phosphate 5-Kinase (RE1957G), EC 2.7.1.68
   ATP + phosphatidylinositol-3,5-bisphosphate → ADP + H+ + phosphatidylinositol-3,4,5-trisphosphate  (Golgi apparatus)
   Genes: PIP5K1B or PIP5K1A or PIP5K1C
   Evidence: PMID 10231032, 10358929, 11493657, 9211928

12. 1-Phosphatidylinositol-4-Phosphate 5-Kinase (RE2974N), EC 2.7.1.68
   1-phosphatidyl-1D-myo-inositol-3-phosphate + ATP → ADP + H+ + phosphatidylinositol-3,5-bisphosphate  (nucleus)
   Evidence: PMID 10231032, 10358929, 11493657, 9211928

13. 1-Phosphatidylinositol-4-Phosphate 5-Kinase (RE2974R), EC 2.7.1.68
   1-phosphatidyl-1D-myo-inositol-3-phosphate + ATP → ADP + H+ + phosphatidylinositol-3,5-bisphosphate  (endoplasmic reticulum)
   Genes: PIP4K2A or PIP4K2C or PIP4K2B
   Evidence: PMID 10231032, 10358929, 11493657, 9211928

14. 1-Phosphatidylinositol-4-Phosphate 5-Kinase (RE1957R), EC 2.7.1.68
   ATP + phosphatidylinositol-3,5-bisphosphate → ADP + H+ + phosphatidylinositol-3,4,5-trisphosphate  (endoplasmic reticulum)
   Genes: PIP4K2A or PIP4K2C or PIP4K2B
   Evidence: PMID 10231032, 10358929, 11493657, 9211928

15. Phosphatidylinositol-3,4,5-Trisphosphate 3-Phosphatase (RE3268R), EC 3.1.3.67
   H2O + phosphatidylinositol-3,4,5-trisphosphate ⇌ phosphatidylinositol-3,5-bisphosphate + Pi  (endoplasmic reticulum)
   Genes: TPTE2
   Evidence: PMID 7556092

16. Phospholipase D (RE3273C), EC 3.1.4.4
   H2O + PI pool → H+ + inositol + phosphatidate-LD-PI pool  (cytosol)
   Genes: PLD2
   Evidence: PMID 3135804

17. Phospholipase D (RE3273G), EC 3.1.4.4
   H2O + PI pool → H+ + inositol + phosphatidate-LD-PI pool  (Golgi apparatus)
   Genes: PLD1
   Evidence: PMID 3135804

18. Phospholipase D (RE3273R), EC 3.1.4.4
   H2O + PI pool → H+ + inositol + phosphatidate-LD-PI pool  (endoplasmic reticulum)
   Genes: PLD1
   Evidence: PMID 3135804

19. Phosphatidylinositol-3,4-Bisphosphate 4-Phosphatase (RE1447M), EC 3.1.3.66
   H2O + phosphatidylinositol-4,5-bisphosphate ⇌ Pi + 1-phosphatidyl-1D-myo-inositol-5-phosphate  (mitochondria)
   Genes: OXSM
   Evidence: PMID 11756679, 7556092, 7567999, 9295334, 9356448

20. 1-Phosphatidylinositol 4-Kinase (RE2972M), EC 2.7.1.67
   ATP + 1-phosphatidyl-1D-myo-inositol-5-phosphate → ADP + H+ + phosphatidylinositol-4,5-bisphosphate  (mitochondria)
   Genes: PI4KB or PI4KA
   Evidence: PMID 10358929, 11493657, 7961848, 9211928